One subsystem of iRJ1321_auto (svooss/iSO1949_N_oceanica-GEM), a genome-scale metabolic model of an organism or community that the file does not name: 24 reactions and 32 genes.

1. aldose-ketose-isomerase, EC 5.3.1.5
   beta-D-Glucose <-> beta-D-Fructose  (cytoplasm)
   Genes: Naga_100041g45

2. mannitol 2-dehydrogenase, EC 1.1.1.67
   H+ + Reduced nicotinamide adenine dinucleotide + beta-D-Fructose <-> NAD+ + D-Mannitol  (cytoplasm)
   Genes: Naga_100079g17

3. mannitol dehydrogenase, EC 1.1.1.255
   NAD+ + D-Mannitol <-> H+ + Reduced nicotinamide adenine dinucleotide + D-Mannose  (cytoplasm)
   Genes: Naga_100026g50 or Naga_100037g21 or Naga_100122g8 or Naga_100011g89 or Naga_100793g1 or Naga_100017g10

4. mannitol-1-phosphate 5-dehydrogenase, EC 1.1.1.17
   NAD+ + D-Mannitol 1-phosphate <-> H+ + Reduced nicotinamide adenine dinucleotide + D-Fructose 6-phosphate  (cytoplasm)
   Genes: Naga_100098g21 or Naga_100079g17

5. mannose-6-phosphate isomerase, EC 5.3.1.8
   D-Fructose 6-phosphate <-> D-Mannose 6-phosphate  (cytoplasm)
   Genes: Naga_100016g79 or Naga_100003g59

6. phosphomannomutase, EC 5.4.2.8
   D-Mannose 6-phosphate <-> D-Mannose 1-phosphate  (cytoplasm)
   Genes: Naga_100002g77 or Naga_100096g21

7. mannose-1-phosphate guanylyltransferase, EC 2.7.7.13
   H+ + D-Mannose 1-phosphate + Guanosine 5-triphosphate -> Diphosphate + GDP-mannose  (cytoplasm)

8. gdp-mannose 4,6-dehydratase, EC 4.2.1.47
   GDP-mannose -> H2O + GDP-4-dehydro-6-deoxy-D-mannose  (cytoplasm)
   Genes: Naga_100400g9 or Naga_100691g3

9. gdp-l-fucose synthase, EC 1.1.1.271
   H+ + Reduced nicotinamide adenine dinucleotide phosphate + GDP-4-dehydro-6-deoxy-D-mannose -> NADP+ + GDP-L-fucose  (cytoplasm)
   Genes: Naga_100048g33

10. fucose-1-phosphate guanylyltransferase, EC 2.7.7.30
   H+ + Guanosine 5-triphosphate + L-Fucose 1-phosphate <-> Diphosphate + GDP-L-fucose  (cytoplasm)
   Genes: Naga_100121g5

11. diphosphate---fructose-6-phosphate 1-phosphotransferase, EC 2.7.1.90
   Diphosphate + D-Fructose 6-phosphate <-> H+ + Orthophosphate + beta-D-Fructose 1,6-bisphosphate  (cytoplasm)
   Genes: Naga_100268g2 or Naga_100138g9

12. 6-phosphofructo-2-kinase, EC 2.7.1.105
   Adenosine 5-triphosphate + D-Fructose 6-phosphate -> H+ + Adenosine 5-diphosphate + D-Fructose 2,6-bisphosphate  (cytoplasm)
   Genes: Naga_100030g26 or Naga_100969g3 or Naga_100015g63 or Naga_100004g69

13. fucokinase, EC 2.7.1.52
   H+ + Adenosine 5-diphosphate + L-Fucose 1-phosphate <-> Adenosine 5-triphosphate + L-Fucose  (cytoplasm)
   Genes: Naga_100121g5

14. fructokinase, EC 2.7.1.4
   Adenosine 5-triphosphate + beta-D-Fructose -> H+ + Adenosine 5-diphosphate + D-Fructose 6-phosphate  (cytoplasm)
   Genes: Naga_100529g1 or Naga_100580g1

15. fructose-2,6-bisphosphate 2-phosphatase, EC 3.1.3.46
   H2O + D-Fructose 2,6-bisphosphate -> Orthophosphate + D-Fructose 6-phosphate  (cytoplasm)
   Genes: Naga_100030g26 or Naga_100969g3 or Naga_102887g1 or Naga_100015g63 or Naga_100004g69

16. NanoG0356
   L-Rhamnose <-> L-Rhamnofuranose  (cytoplasm)

17. phosphomannomutase, EC 5.4.2.8
   D-Mannose 6-phosphate <-> D-Mannose 1-phosphate  (mitochondrion)
   Genes: Naga_100002g77 or Naga_100096g21

18. mannitol dehydrogenase, EC 1.1.1.255
   NAD+ + D-Mannitol <-> H+ + Reduced nicotinamide adenine dinucleotide + D-Mannose  (chloroplast)
   Genes: Naga_100026g50 or Naga_100037g21 or Naga_100122g8 or Naga_100011g89 or Naga_100793g1 or Naga_100017g10

19. ATP:D-mannose 6-phosphotransferase
   Adenosine 5-triphosphate + D-Mannose -> H+ + Adenosine 5-diphosphate + D-Mannose 6-phosphate  (chloroplast)
   Genes: Naga_100119g19

20. mannose-6-phosphate 6-reductase, EC 1.1.1.224
   H+ + Reduced nicotinamide adenine dinucleotide phosphate + D-Mannose 6-phosphate -> NADP+ + D-Mannitol 1-phosphate  (chloroplast)
   Genes: Naga_100003g115

21. ATP:D-fructose 1-phosphotransferase
   Adenosine 5-triphosphate + beta-D-Fructose -> H+ + Adenosine 5-diphosphate + D-Fructose 1-phosphate  (chloroplast)
   Genes: Naga_100056g31

22. fructose-bisphosphate aldolase, EC 4.1.2.13
   D-Fructose 1-phosphate -> Dihydroxyacetone phosphate + D-Glyceraldehyde  (chloroplast)
   Genes: Naga_100049g16 or Naga_100154g7 or Naga_100119g3

23. fructose-bisphosphate aldolase, EC 4.1.2.13
   D-Fructose 1-phosphate -> Dihydroxyacetone phosphate + D-Glyceraldehyde  (cytoplasm)
   Genes: Naga_100049g16 or Naga_100154g7 or Naga_100119g3

24. fructose-bisphosphate aldolase, EC 4.1.2.13
   D-Fructose 1-phosphate -> Dihydroxyacetone phosphate + D-Glyceraldehyde  (mitochondrion)
   Genes: Naga_100049g16 or Naga_100154g7 or Naga_100119g3

Genes: Naga_100041g45, Naga_100016g79, Naga_100003g59, Naga_100098g21, Naga_100079g17, Naga_100268g2, Naga_100138g9, Naga_100002g77, Naga_100096g21, Naga_100026g50, Naga_100037g21, Naga_100122g8, Naga_100011g89, Naga_100793g1, Naga_100017g10, Naga_100121g5, Naga_100056g31, Naga_100119g19, Naga_100003g115, Naga_100030g26, Naga_100969g3, Naga_102887g1, Naga_100015g63, Naga_100004g69, Naga_100048g33, Naga_100400g9, Naga_100691g3, Naga_100529g1, Naga_100580g1, Naga_100049g16, Naga_100154g7, Naga_100119g3

Subsystem: Carbohydrate metabolism: Fructose and mannose metabolism